# Phosphotransferase system (PTS) - Pseudomonas sp. HN11
KEGG pathway pshn02060
Organism: Pseudomonas sp. HN11 (Prokaryotes > Bacteria > other Gammaproteobacteria > Pseudomonas)
Genes are placed on KEGG's reference pathway by orthology. The organism may not use every step.
Only part of this genome's gene assignments is listed here.
Class: Environmental Information Processing > Membrane transport

## Interactions and regulation (reference wiring, genes placed by orthology)
Nitrogen is linked to ptsN (relation type not given).

## Genes
ptsN (LVW35_04370): nitrogen PTS system EIIA component [K02806; EC 2.7.1.-]
ptsP (LVW35_03970): multiphosphoryl transfer protein [K23993; EC 2.7.3.9, 2.7.1.202]
